Starch and sucrose metabolism in Escherichia coli 174750
Subsystem of AGORA2 Escherichia coli 174750, a genome-scale metabolic model of Escherichia coli 174750, version 2.01. It holds 27 reactions and 34 genes.

- cellobiose + Water => 2 D-glucose in the cytosol. 1,4-beta-D-Glucan glucohydrolase (EC 3.2.1.21), encoded by WP_000871504.1. MetaNetX MNXR6106.
- Water + alpha-Methyl-D-glucoside <=> D-glucose + methanol in the cytosol. beta-glucosidase (methyl-alpha-D-glucoside) (EC 3.2.1.21), encoded by WP_000871504.1. MetaNetX MNXR94312.
- Water + beta-Methylglucoside <=> D-glucose + methanol in the cytosol. beta-glucosidase (EC 3.2.1.21), encoded by WP_000871504.1. MetaNetX MNXR94313.
- Maltose + hydrogenphosphate <=> beta D-Glucose 1-phosphate + D-glucose in the cytosol. Maltose phosphorylase (EC 2.4.1.8), encoded by EC174750_RS15795 and EC174750_RS15795. MetaNetX MNXR93724.
- hydrogenphosphate + Trehalose <=> beta D-Glucose 1-phosphate + D-glucose in the cytosol. alpha,alpha-Trehalose:orthophosphate beta-D-glucosyltransferase (EC 2.4.1.64), encoded by EC174750_RS15795 and EC174750_RS15795. MetaNetX MNXR93767.
- 2 Sucrose <=> 1F-beta-D-Fructosylsucrose + D-glucose in the cytosol. Sucrose:sucrose 1F-beta-D-fructosyltransferase, encoded by EC174750_RS17555 or WP_001307697.1.
- ATP + cellobiose => 6-Phospho-beta-D-glucosyl-(1,4)-D-glucose + ADP + proton in the cytosol. beta-glucoside kinase, cellobiose kinase, encoded by EC174750_RS0125360 or WP_001116551.1. MetaNetX MNXR26477.
- ADP alpha-D-glucoside(2-) => ADP + Glycogen + proton in the cytosol. glycogen synthase (ADPGlc) (EC 2.4.1.21), encoded by EC174750_RS05050. MetaNetX MNXR80378.
- Glycogen + hydrogenphosphate => D-Glucose 1-phosphate in the cytosol. glycogen phosphorylase, encoded by (WP_001556281.1 or EC174750_RS05105) or (WP_000993440.1 or EC174750_RS05055). MetaNetX MNXR93939.
- 3-Phospho-D-glyceroyl phosphate + D-Glucose 1-phosphate => 3-Phospho-D-glycerate + Alpha-D-Glucose 1,6-bisphosphate in the cytosol. 3 phospho D glyceroyl phosphate alpha D glucose 1 phosphate 6 phosphotransferase, encoded by EC174750_RS02575.
- 2 D-Glucose 1-phosphate + proton => Alpha-D-Glucose 1,6-bisphosphate + D-glucose in the cytosol. D Glucose 1 phosphate D glucose 1 phosphate 6 phosphotransferase irreversible, encoded by WP_000037562.1.
- maltopentaose + hydrogenphosphate <=> D-Glucose 1-phosphate + Maltotetraose in the cytosol. Maltodextrin phosphorylase (maltopentaose) (EC 2.4.1.1), encoded by EC174750_RS05105 or WP_001556281.1. MetaNetX MNXR83380.
- Maltohexaose + hydrogenphosphate <=> D-Glucose 1-phosphate + maltopentaose in the cytosol. Maltodextrin phosphorylase (maltohexaose) (EC 2.4.1.1), encoded by WP_001556281.1 or EC174750_RS05105. MetaNetX MNXR39735.
- maltoheptaose + hydrogenphosphate <=> D-Glucose 1-phosphate + Maltohexaose in the cytosol. Maltodextrin phosphorylase (maltoheptaose) (EC 2.4.1.1), encoded by EC174750_RS05105 or WP_001556281.1. MetaNetX MNXR39736.
- Maltose + Maltohexaose => D-glucose + maltoheptaose in the cytosol. Amylomaltase (maltohexaose) (EC 2.4.1.25), encoded by EC174750_RS05110. MetaNetX MNXR94166.
- Maltose + maltopentaose => D-glucose + Maltohexaose in the cytosol. Amylomaltase (maltopentaose) (EC 2.4.1.25), encoded by EC174750_RS05110. MetaNetX MNXR94165.
- Maltose + Maltotetraose => D-glucose + maltopentaose in the cytosol. Amylomaltase (maltotetraose) (EC 2.4.1.25), encoded by EC174750_RS05110. MetaNetX MNXR94164.
- Water + Maltose 6-phosphate => D-Glucose 6-phosphate + D-glucose in the cytosol. maltose-6-phosphate hydrolase (EC 3.2.1.122), encoded by EC174750_RS03660. MetaNetX MNXR93691.
- D-Glucose 6-phosphate + UDPglucose => proton + alpha,alpha-Trehalose 6-phosphate + UDP in the cytosol. alpha,alpha-trehalose-phosphate synthase (UDP-forming) (EC 2.4.1.15), encoded by EC174750_RS13190. MetaNetX MNXR69996.
- Water + alpha,alpha-Trehalose 6-phosphate => D-Glucose 6-phosphate + D-glucose in the cytosol. trehalose-6-phosphate hydrolase (EC 3.2.1.93), encoded by EC174750_RS00940. MetaNetX MNXR93690.
- Water + alpha,alpha-Trehalose 6-phosphate => hydrogenphosphate + Trehalose in the cytosol. trehalose-phosphatase (EC 3.1.3.12), encoded by WP_001295645.1 or EC174750_RS13185. MetaNetX MNXR5121.
- Trehalose <=> Maltose in the cytosol. maltose trehalose isomerase (EC 5.4.99.16), encoded by WP_000073223.1 or EC174750_RS07745. MetaNetX MNXR3648.
- Maltose + maltotriose => D-glucose + Maltotetraose in the cytosol. Amylomaltase (maltotriose) (EC 2.4.1.25), encoded by EC174750_RS05110. MetaNetX MNXR94163.
- Water + Maltose => 2 D-glucose in the cytosol. Alpha-Glucosidase (EC 3.2.1.20), encoded by (WP_004019318.1 or WP_000695487.1) or EC174750_RS20110 or EC174750_RS10320. KEGG R00028; MetaNetX MNXR101350.
- Acetyl-CoA + Maltose <=> Acetyl-maltose + Coenzyme A in the cytosol. maltose O-acetyltransferase (EC 2.3.1.79), encoded by EC174750_RS19840 or WP_000102564.1. MetaNetX MNXR3392.
- Water + Trehalose => 2 D-glucose in the cytosol. Alpha, Alpha-Trehalase (EC 3.2.1.28), encoded by (EC174750_RS16400 or WP_000841714.1 or WP_000934218.1) or EC174750_RS04480 or (EC174750_RS14550 or WP_000945878.1). KEGG R06103; MetaNetX MNXR95163.
- Water + UDPglucose => D-Glucose 1-phosphate + 2 proton + UMP in the cytosol. UDPglucose Pyrophosphohydrolase (EC 3.6.1.45, 3.6.1.8, 3.6.1.9), encoded by EC174750_RS19735. KEGG R00287; MetaNetX MNXR105070.